Snodgrassella_alvi_wkB2GF (mSoraya/microbial_interactions): 4 hydroxyphenylacetate catabolism
Organism: Snodgrassella alvi wkB2
5 reactions and 3 genes.
The model file names no subsystems; reactions are grouped by the subsystem or pathway that their identifiers have in BiGG, VMH, KEGG or MetaCyc, so a group may be only a fragment of its pathway.

1. 4 hydroxyphenylacetate 3 monooxygenase nadh, EC 1.14.14.9
   H+ + Nicotinamide adenine dinucleotide - reduced + O2 + 4-Hydroxyphenylacetate → H2O + Nicotinamide adenine dinucleotide + 3-4-Dihydroxyphenylacetate  (cytosol)
   Genes: thiD or hpaC

2. 3 4 dihydroxyphenylacetate 2 3 dioxygenase, EC 1.13.11.15
   O2 + 3-4-Dihydroxyphenylacetate → H+ + 2-Hydroxy-5-carboxymethylmuconate-Semialdehyde  (cytosol)

3. 5 carboxy 2 oxohept 3 enedioate decarboxylation
   H+ + 5-Carboxy-2-oxohept-3-enedioate → CO2 + 2-Hydroxyhepta-2-4-dienedioate  (cytosol)
   Genes: SALWKB2_RS05415

4. 2hh24dd hydratase
   H2O + 2-Hydroxyhepta-2-4-dienedioate → 4-Hydroxy-2-ketopimelate  (cytosol)

5. 4h2kpi Lyase, EC 4.1.2.52
   4-Hydroxy-2-ketopimelate → Pyruvate + Succinic semialdehyde  (cytosol)

Genes: thiD, hpaC, SALWKB2_RS05415